Organism: Mus musculus
Category: Metabolic
Propagated by homology from PW025531

Description:
A triglyceride (TG, triacylglycerol, TAG, or triacylglyceride) is an ester derived from glycerol and three fatty acids. Triglycerides are the main constituents of body fat in humans and other animals, as well as vegetable fat. They are also present in the blood to enable the bidirectional transference of adipose fat and blood glucose from the liver, and are a major component of human skin oils (Wikipedia). De novo biosynthesis of triglycerides is also known as the phosphatidic acid pathway, and it is mainly associated with the liver and adipose tissue. All membrane-localized enzymes are coloured dark green in the image. First, dihydroxyacetone phosphate (or glycerone phosphate) from glycolysis is used by the cytosolic enzyme glycerol-3-phosphate dehydrogenase [NAD(+)] to synthesize sn-glycerol 3-phosphate. Second, the mitochondrial outer membrane enzyme glycerol-3-phosphate acyltransferase esterifies an acyl-group to the sn-1 position of sn-glycerol 3-phosphate to form 1-acyl-sn-glycerol 3-phosphate (lysophosphatidic acid or LPA). The next three steps are localized to the endoplasmic reticulum membrane. The enzyme 1-acyl-sn-glycerol-3-phosphate acyltransferase converts LPA into phosphatidic acid (1,2-diacyl-sn-glycerol 3-phosphate) by esterifying an acyl-group to the sn-2 position of the glycerol backbone. Next, magnesium-dependent phosphatidate phosphatase catalyzes the conversion of phosphatidic acid into diacylglycerol. Last, the enzyme diacylglycerol O-acyltransferase synthesizes triacylglycerol from diacylglycerol and a fatty acyl-CoA.

Proteins:
Diacylglycerol O-acyltransferase 1 (Dgat1, Q9Z2A7); Glycerol-3-phosphate acyltransferase 1, mitochondrial (Gpam, Q61586); Phosphatidate phosphatase LPIN1 (Lpin1, Q91ZP3); 1-acyl-sn-glycerol-3-phosphate acyltransferase beta (Agpat2, Q8K3K7); Glycerol-3-phosphate dehydrogenase [NAD(+)], cytoplasmic (Gpd1, P13707)

Metabolites:
Arachidonyl-CoA; Coenzyme A; DG(18:3(6Z,9Z,12Z)/18:3(9Z,12Z,15Z)/0:0); Dihydroxyacetone phosphate; Glycerol 3-phosphate; Hydrogen Ion; LPA(18:3(6Z,9Z,12Z)/0:0); NAD; NADH; PA(18:3(6Z,9Z,12Z)/18:3(9Z,12Z,15Z)); Phosphate; TG(18:3(6Z,9Z,12Z)/18:3(9Z,12Z,15Z)/20:4(5Z,8Z,11Z,14Z)); Water; alpha-Linolenoyl-CoA; gamma-Linolenoyl-CoA

Reactions:
1. NADH + Dihydroxyacetone phosphate + Hydrogen Ion => NAD + Glycerol 3-phosphate; enzyme: Glycerol-3-phosphate dehydrogenase [NAD(+)], cytoplasmic (Gpd1)
2. gamma-Linolenoyl-CoA + Glycerol 3-phosphate => Coenzyme A + LPA(18:3(6Z,9Z,12Z)/0:0); enzyme: Glycerol-3-phosphate acyltransferase 1, mitochondrial (Gpam)
3. Transport: LPA(18:3(6Z,9Z,12Z)/0:0) [Mitochondrial Outer Membrane] => LPA(18:3(6Z,9Z,12Z)/0:0) [Endoplasmic Reticulum Membrane]
4. alpha-Linolenoyl-CoA + LPA(18:3(6Z,9Z,12Z)/0:0) => Coenzyme A + PA(18:3(6Z,9Z,12Z)/18:3(9Z,12Z,15Z)); enzyme: 1-acyl-sn-glycerol-3-phosphate acyltransferase beta (Agpat2)
5. Water + PA(18:3(6Z,9Z,12Z)/18:3(9Z,12Z,15Z)) => DG(18:3(6Z,9Z,12Z)/18:3(9Z,12Z,15Z)/0:0) + Phosphate; enzyme: Phosphatidate phosphatase LPIN1 (Lpin1)
6. Arachidonyl-CoA + DG(18:3(6Z,9Z,12Z)/18:3(9Z,12Z,15Z)/0:0) => Coenzyme A + TG(18:3(6Z,9Z,12Z)/18:3(9Z,12Z,15Z)/20:4(5Z,8Z,11Z,14Z)); enzyme: Diacylglycerol O-acyltransferase 1 (Dgat1)

Linked pathways:
Glycolysis via Dihydroxyacetone phosphate

References:
PMID 8944226

Pathway: De Novo Triacylglycerol Biosynthesis TG(18:3(6Z,9Z,12Z)/18:3(9Z,12Z,15Z)/20:4(5Z,8Z,11Z,14Z)) (SMP0066886, PW067896)